AGORA2 Escherichia coli KTE5: Fluorobenzoate degradation
Organism: Escherichia coli KTE5
3 reactions and 1 gene.

1. 3-fluorocyclohexadiene-cis,cis-1,2-diol-1-carboxylate:NAD+oxidoreductase (decarboxylating)
   3-Fluorocyclohexadiene-cis,cis-1,2-diol-1-carboxylate + NAD+ -> 3-Fluorocatechol + CO2 + NADH  (cytosol)
   Genes: WP_000347625.1

2. 4-fluorocyclohexadiene-cis,cis-1,2-diol-1-carboxylate:NAD+oxidoreductase (decarboxylating)
   4-Fluorocyclohexadiene-cis,cis-1,2-diol-1-carboxylate + NAD+ <-> 4-Fluorocatechol + CO2 + NADH  (cytosol)
   Genes: WP_000347625.1

3. 5-Fluorocyclohexadiene-cis,cis-1,2-diol-1-carboxylate:NAD+oxidoreductase (decarboxylating)
   5-Fluorocyclohexadiene-cis,cis-1,2-diol-1-carboxylate + NAD+ <-> 4-Fluorocatechol + CO2 + NADH  (cytosol)
   Genes: WP_000347625.1